thioredoxin pathway in an organism or community that the file does not name
Subsystem of Andres (Talon-Jost/SynCom), a genome-scale metabolic model of an organism or community that the file does not name. It holds 3 reactions and 2 genes.

reaction | equation | compartment | EC | gene rule | PMID
NADPH:oxidized-thioredoxin oxidoreductase | H+ + NADPH + trdox -> NADP + trdrd | cytosol | 1.8.1.9, 1.6.4.5 | gnl_DSMZ_unitig_0_quiver_consensus_1092601_1093557 or gnl_DSMZ_unitig_0_quiver_consensus_4505660_4506601 | -
L-cysteine,glutathione:NADP+ oxidoreductase (disulfide-forming) | NADPH + S-Glutathionyl-L-cysteine -> GSH + NADP + L-Cysteine | cytosol | 1.8.1.9, 1.6.4.5 | gnl_DSMZ_unitig_0_quiver_consensus_1092601_1093557 or gnl_DSMZ_unitig_0_quiver_consensus_4505660_4506601 | -
methaneselenol:NADP+ oxidoreductase | 2 H+ + 2 NADPH + Methylselenic acid -> 2 H2O + 2 NADP + Methaneselenol | cytosol | 1.8.1.9, 1.6.4.5 | gnl_DSMZ_unitig_0_quiver_consensus_1092601_1093557 or gnl_DSMZ_unitig_0_quiver_consensus_4505660_4506601 | -

Genes: gnl_DSMZ_unitig_0_quiver_consensus_1092601_1093557, gnl_DSMZ_unitig_0_quiver_consensus_4505660_4506601